# Cardiolipin Biosynthesis CL(13:0/14:0/17:0/22:0) (SMP0666260)

Organism: Rattus norvegicus
Category: Metabolite Pathway / Metabolic
Propagated by homology from SMP0225571

## Summary
Cardiolipin (CL) is an important component of the inner mitochondrial membrane where it constitutes about 20% of the total lipid composition. It is essential for the optimal function of numerous enzymes that are involved in mitochondrial energy metabolism (Wikipedia). Cardiolipin biosynthesis occurs mainly in the mitochondria, but there also exists an alternative synthesis route for CDP-diacylglycerol that takes place in the endoplasmic reticulum. This second route may supplement this pathway. All membrane-localized enzymes are coloured dark green in the image. First, dihydroxyacetone phosphate (or glycerone phosphate) from glycolysis is used by the cytosolic enzyme glycerol-3-phosphate dehydrogenase [NAD(+)] to synthesize sn-glycerol 3-phosphate. Second, the mitochondrial outer membrane enzyme glycerol-3-phosphate acyltransferase esterifies an acyl-group to the sn-1 position of sn-glycerol 3-phosphate to form 1-acyl-sn-glycerol 3-phosphate (lysophosphatidic acid or LPA). Third, the enzyme 1-acyl-sn-glycerol-3-phosphate acyltransferase converts LPA into phosphatidic acid (PA or 1,2-diacyl-sn-glycerol 3-phosphate) by esterifying an acyl-group to the sn-2 position of the glycerol backbone. PA is then transferred to the inner mitochondrial membrane to continue cardiolipin synthesis. Fourth, magnesium-dependent phosphatidate cytidylyltransferase catalyzes the conversion of PA into CDP-diacylglycerol. Fifth, CDP-diacylglycerol--glycerol-3-phosphate 3-phosphatidyltransferase synthesizes phosphatidylglycerophosphate (PGP). Sixth, phosphatidylglycerophosphatase and protein-tyrosine phosphatase dephosphorylates PGP to form phosphatidylglycerol (PG). Last, cardiolipin synthase catalyzes the synthesis of cardiolipin by transferring a phosphatidyl group from a second CDP-diacylglycerol to PG. It requires a divalent metal cation cofactor.

## References
PMID 15057822, PMID 22673903, PMID 15489334, PMID 15632090